One subsystem of filtered-Reactions.tbl (DriesClose/Validation-PaRMMoSaHN), a genome-scale metabolic model of an organism or community that the file does not name: 19 reactions and 2 genes.

1. Succinyl-CoA:acetyl-CoA C-acyltransferase, EC 2.3.1.9, 2.3.1.16
   CoA + 3-Oxoadipyl-CoA -> Acetyl-CoA + Succinyl-CoA  (cytosol)
   Genes: EABAIN_08110 or EABAIN_09725

2. acetyl-CoA:propanoyl-CoA 2-C-acetyltransferase, EC 2.3.1.9, 2.3.1.16
   Acetyl-CoA + Propionyl-CoA <-> CoA + 2-Methylacetoacetyl-CoA  (cytosol)
   Genes: EABAIN_08110 or EABAIN_09725

3. butanoyl-CoA:acetyl-CoA C-butanoyltransferase, EC 2.3.1.9, 2.3.1.16
   Acetyl-CoA + Butyryl-CoA <-> CoA + 3-Oxohexanoyl-CoA  (cytosol)
   Genes: EABAIN_08110 or EABAIN_09725

4. Octanoyl-CoA:acetyl-CoA C-acyltransferase, EC 2.3.1.9, 2.3.1.16
   Acetyl-CoA + Octanoyl-CoA <-> CoA + 3-Oxodecanoyl-CoA  (cytosol)
   Genes: EABAIN_08110 or EABAIN_09725

5. myristoyl-CoA:acetylCoA C-myristoyltransferase, EC 2.3.1.9, 2.3.1.16
   Acetyl-CoA + Myristoyl-CoA <-> CoA + 3-Oxopalmitoyl-CoA  (cytosol)
   Genes: EABAIN_08110 or EABAIN_09725

6. Decanoyl-CoA:acetyl-CoA C-acyltransferase, EC 2.3.1.9, 2.3.1.16
   Acetyl-CoA + Decanoyl-CoA <-> CoA + 3-Oxododecanoyl-CoA  (cytosol)
   Genes: EABAIN_08110 or EABAIN_09725

7. Hexanoyl-CoA:acetyl-CoA C-acyltransferase, EC 2.3.1.9, 2.3.1.16
   Acetyl-CoA + Hexanoyl-CoA <-> CoA + 3-Oxooctanoyl-CoA  (cytosol)
   Genes: EABAIN_08110 or EABAIN_09725

8. rxn03796, EC 2.3.1.9, 2.3.1.16
   CoA + Benzoyl acetyl-CoA <-> H+ + Acetyl-CoA + Benzoyl-CoA  (cytosol)
   Genes: EABAIN_08110 or EABAIN_09725

9. Acyl-CoA:acetyl-CoA C-acyltransferase, EC 2.3.1.9, 2.3.1.16
   Acetyl-CoA + Acyl-CoA <-> CoA + 3-Oxoacyl-CoA  (cytosol)
   Genes: EABAIN_08110 or EABAIN_09725

10. Lauroyl-CoA:acetyl-CoA C-acyltransferase, EC 2.3.1.9, 2.3.1.16
   Acetyl-CoA + Lauroyl-CoA <-> CoA + 3-Oxotetradecanoyl-CoA  (cytosol)
   Genes: EABAIN_08110 or EABAIN_09725

11. rxn07681, EC 2.3.1.9, 2.3.1.16
   Acetyl-CoA + OPC6-CoA <-> CoA + 3-Oxo-OPC8-CoA  (cytosol)
   Genes: EABAIN_08110 or EABAIN_09725

12. rxn07685, EC 2.3.1.9, 2.3.1.16
   Acetyl-CoA + OPC4-CoA <-> CoA + 3-Oxo-OPC6-CoA  (cytosol)
   Genes: EABAIN_08110 or EABAIN_09725

13. rxn07689, EC 2.3.1.9, 2.3.1.16
   Acetyl-CoA + (+)-7-Isojasmonic acid CoA <-> CoA + 3-Oxo-OPC4-CoA  (cytosol)
   Genes: EABAIN_08110 or EABAIN_09725

14. rxn07727, EC 2.3.1.9, 2.3.1.16
   Acetyl-CoA + (4Z,7Z,10Z,13Z,16Z,19Z)-Docosahexaenoyl-CoA <-> CoA + (6Z,9Z,12Z,15Z,18Z,21Z)-3-Oxotetracosahexa-6,9,12,15,18,21-enoyl-CoA  (cytosol)
   Genes: EABAIN_08110 or EABAIN_09725

15. rxn07743, EC 2.3.1.9, 2.3.1.16
   Acetyl-CoA + (4Z,7Z,10Z,13Z,16Z)-Docosapentaenoyl-CoA <-> CoA + (6Z,9Z,12Z,15Z,18Z)-3-Oxotetracosapenta-6,9,12,15,18-enoyl-CoA  (cytosol)
   Genes: EABAIN_08110 or EABAIN_09725

16. 7-methyl-3-oxo-6-octenoyl-CoA:acetyl-CoA C-acyltransferase, EC 2.3.1.9, 2.3.1.16
   CoA + 7-Methyl-3-oxo-6-octenoyl-CoA <-> Acetyl-CoA + 5-Methylhex-4-enoyl-CoA  (cytosol)
   Genes: EABAIN_08110 or EABAIN_09725

17. 3-methylcrotonyl-CoA:acetyl-CoA C-acyltransferase, EC 2.3.1.9, 2.3.1.16
   CoA + 5-Methyl-3-oxo-4-hexenoyl-CoA <-> H+ + Acetyl-CoA + Dimethylacryloyl-CoA  (cytosol)
   Genes: EABAIN_08110 or EABAIN_09725

18. acetyl-CoA C-acyltransferase, putative / 3-ketoacyl-CoA thiolase, putative, EC 2.3.1.9, 2.3.1.16
   CoA + 3alpha,7alpha-Dihydroxy-5beta-24-oxocholestanoyl-CoA -> Propionyl-CoA + Chenodeoxyglycocholoyl-CoA  (cytosol)
   Genes: EABAIN_08110 or EABAIN_09725

19. 3-ketoacyl-CoA thiolase, EC 2.3.1.9, 2.3.1.16
   CoA + 3-Oxostearoyl-CoA -> H+ + Acetyl-CoA + Palmitoyl-CoA  (cytosol)
   Genes: EABAIN_08110 or EABAIN_09725

Genes: EABAIN_08110, EABAIN_09725

Subsystem: (4Z,7Z,10Z,13Z,16Z)-docosapentaenoate biosynthesis (6-desaturase)